Bproducta.tcds.top4.gramPosN.cim8.manual (NoraBeier/cAAMsGEMs_of_SIHUMIx): Transport, Outer Membrane
Organism: an organism or community that the file does not name
8 reactions.
The model file names no subsystems; reactions are grouped by the subsystem or pathway that their identifiers have in BiGG, VMH, KEGG or MetaCyc, so a group may be only a fragment of its pathway.

1. 1,4-alpha-D-glucan transport via diffusion (extracellular to periplasm) irreversible (14GLUCANtexi), EC 2.4.1.161
   1,4-alpha-D-glucan [extracellular space] -> 1,4-alpha-D-glucan [periplasm]

2. CHOLS LPAREN ex RPAREN (CHOLS_ex)
   Choline sulfate [extracellular space] <-> Choline sulfate [periplasm]

3. Co transport via diffusion (extracellular to periplasm) (COt_1)
   Carbon monoxide [extracellular space] <-> Carbon monoxide [periplasm]
   Genes: none (spontaneous)

4. Dimethyl sulfone transport via diffusion  extracellular to periplasm (DMSO2tex)
   Dimethyl sulfone [extracellular space] <-> Dimethyl sulfone [periplasm]

5. Hexadecanoate transport via facilitated irreversible diffusion (extracellular to periplasm) (HDCAtexi)
   Hexadecanoate (n-C16:0) [extracellular space] -> Hexadecanoate (n-C16:0) [periplasm]

6. 1-O-methyl-Beta-D-glucuronate via diffusion (extracellular) (METGLCURtex)
   1-O-methyl-Beta-D-glucuronate [extracellular space] <-> 1-O-methyl-Beta-D-glucuronate [periplasm]

7. R 3 Hydroxy acid transport diffusion C101  extracellular to periplasm (RHA101tex)
   3 Hydroxy 4Z decenic acid [periplasm] <-> 3 Hydroxy 4Z decenic acid [extracellular space]

8. Tetradecanoate transport via facilitated irreversible diffusion (extracellular to periplasm) (TTDCAtexi)
   Tetradecanoate (n-C14:0) [extracellular space] -> Tetradecanoate (n-C14:0) [periplasm]